blankName (saracardoso/Metabolic_Models): Carnitine shuttle (mitochondrial)
Organism: Homo sapiens
112 reactions and 8 genes.

- CoA + O-butanoylcarnitine ⇌ butyryl-CoA + L-carnitine in the mitochondria. MAR00161 (EC 2.3.1.7), encoded by CRAT or CPT2. PMID 12133002, 4475632, 5810070.
- L-carnitine [cytosol] + O-butanoylcarnitine [mitochondria] ⇌ L-carnitine [mitochondria] + O-butanoylcarnitine [cytosol]. MAR00160, encoded by SLC25A20. PMID 14598172, 18406340, 6361812, 8132483, 1735445, 1988962, 2351134, 2355017, 7892212.
- L-carnitine [mitochondria] + L-octanoylcarnitine [cytosol] ⇌ L-carnitine [cytosol] + L-octanoylcarnitine [mitochondria]. MAR00162, encoded by SLC25A20. PMID 14598172, 18406340, 6361812, 8132483, 1735445, 1988962, 2351134, 2355017, 7892212.
- L-carnitine [cytosol] + O-propanoylcarnitine [mitochondria] → L-carnitine [mitochondria] + O-propanoylcarnitine [cytosol]. MAR02596, encoded by SLC25A20 or SLC25A29. PMID 14598172, 18406340, 6361812, 8132483, 1735445, 1988962, 2351134, 2355017, 7892212. Closed in the default model.
- CoA + L-octanoylcarnitine ⇌ L-carnitine + octanoyl-CoA in the mitochondria. MAR00163 (EC 2.3.1.137), encoded by CROT. PMID 1735445, 1988962, 2355017, 6361812, 7892212.
- L-carnitine [mitochondria] + O-acetylcarnitine [cytosol] → L-carnitine [cytosol] + O-acetylcarnitine [mitochondria]. MAR02592, encoded by SLC25A20 or SLC25A29. PMID 14598172, 18406340, 6361812, 8132483, 1735445, 1988962, 2351134, 2355017, 7892212. Closed in the default model.
- dodecanoylcarnitine [mitochondria] + L-carnitine [cytosol] ⇌ dodecanoylcarnitine [cytosol] + L-carnitine [mitochondria]. MAR02603, encoded by SLC22A9 or SLC22A1 or SLC25A20 or SLC25A29 or SLC22A4.
- CoA + O-acetylcarnitine ⇌ acetyl-CoA + L-carnitine in the mitochondria. MAR02593 (EC 2.3.1.7), encoded by CRAT or CPT2. PMID 14598172, 2351134, 6361812, 8132483.
- CoA + O-propanoylcarnitine ⇌ L-carnitine + propanoyl-CoA in the mitochondria. MAR02598 (EC 2.3.1.7), encoded by CRAT or CPT2. PMID 12133002, 4475632, 5810070.
- L-carnitine [mitochondria] + malonyl-carnitin [cytosol] → L-carnitine [cytosol] + malonyl-carnitin [mitochondria]. MAR02600, encoded by SLC22A9 or SLC22A1 or SLC25A20 or SLC25A29 or SLC22A4. PMID 14598172, 18406340, 6361812, 8132483, 1735445, 1988962, 2351134, 2355017, 7892212.
- L-carnitine [cytosol] + tridecanoylcarnitine [mitochondria] ⇌ L-carnitine [mitochondria] + tridecanoylcarnitine [cytosol]. MAR02606, encoded by SLC22A9 or SLC22A1 or SLC25A20 or SLC25A29 or SLC22A4.
- CoA + malonyl-carnitin ⇌ L-carnitine + malonyl-CoA in the mitochondria. MAR02601 (EC 2.3.1.7), encoded by CRAT or CPT2. PMID 1735445, 1988962, 2355017, 6361812, 7892212.
- CoA + dodecanoylcarnitine ⇌ lauroyl-CoA + L-carnitine in the mitochondria. MAR02604 (EC 2.3.1.7), encoded by CRAT or CPT2.
- CoA + tridecanoylcarnitine ⇌ L-carnitine + tridecanoyl-CoA in the mitochondria. MAR02607 (EC 2.3.1.7), encoded by CRAT or CPT2.
- L-carnitine [cytosol] + tetradecanoylcarnitine [mitochondria] ⇌ L-carnitine [mitochondria] + tetradecanoylcarnitine [cytosol]. MAR02609, encoded by SLC22A9 or SLC22A1 or SLC25A20 or SLC25A29 or SLC22A4.
- CoA + tetradecanoylcarnitine ⇌ L-carnitine + myristoyl-CoA in the mitochondria. MAR02610 (EC 2.3.1.7), encoded by CRAT or CPT2.
- (9E)-tetradecenoyl-CoA + L-carnitine ⇌ CoA + tetradecenoylcarnitine(5) in the mitochondria. MAR02613 (EC 2.3.1.7), encoded by CRAT or CPT2.
- L-carnitine [cytosol] + tetradecenoylcarnitine(5) [mitochondria] → L-carnitine [mitochondria] + tetradecenoylcarnitine(5) [cytosol]. MAR02612, encoded by SLC22A9 or SLC22A1 or SLC25A20 or SLC25A29 or SLC22A4. Closed in the default model.
- L-carnitine [cytosol] + tetradecenoylcarnitine(7) [mitochondria] ⇌ L-carnitine [mitochondria] + tetradecenoylcarnitine(7) [cytosol]. MAR02616, encoded by SLC22A9 or SLC22A1 or SLC25A20 or SLC25A29 or SLC22A4.
- (7Z)-tetradecenoyl-CoA + L-carnitine ⇌ CoA + tetradecenoylcarnitine(7) in the mitochondria. MAR02618 (EC 2.3.1.7), encoded by CRAT or CPT2.
- L-carnitine [cytosol] + tetradecenoylcarnitine(9) [mitochondria] ⇌ L-carnitine [mitochondria] + tetradecenoylcarnitine(9) [cytosol]. MAR02621, encoded by SLC22A9 or SLC22A1 or SLC25A20 or SLC25A29 or SLC22A4.
- 5-tetradecenoyl-CoA + L-carnitine ⇌ CoA + tetradecenoylcarnitine(9) in the mitochondria. MAR02622 (EC 2.3.1.7), encoded by CRAT or CPT2.
- CoA + pentadecanoylcarnitine ⇌ L-carnitine + pentadecanoyl-CoA in the mitochondria. MAR02625 (EC 2.3.1.7), encoded by CRAT or CPT2.
- CoA + L-palmitoylcarnitine ⇌ L-carnitine + palmitoyl-CoA in the mitochondria. MAR02630 (EC 2.3.1.7), encoded by CRAT or CPT2. PMID 1735445, 1988962, 2355017, 6361812, 7892212, 7711730.
- 7-hexadecenoyl-CoA + L-carnitine ⇌ CoA + hexadecenoylcarnitine(9) in the mitochondria. MAR02635 (EC 2.3.1.7), encoded by CRAT or CPT2.
- hexadecenoylcarnitine(9) [mitochondria] + L-carnitine [cytosol] → hexadecenoylcarnitine(9) [cytosol] + L-carnitine [mitochondria]. MAR02634, encoded by SLC22A9 or SLC22A1 or SLC25A20 or SLC25A29 or SLC22A4. Closed in the default model.
- CoA + palmitoleoyl-carnitine ⇌ L-carnitine + palmitoleoyl-CoA in the mitochondria. MAR02640 (EC 2.3.1.7), encoded by CRAT or CPT2. PMID 1735445, 1988962, 2355017, 6361812, 7892212.
- CoA + heptadecanoylcarnitine ⇌ heptadecanoyl-CoA + L-carnitine in the mitochondria. MAR02646 (EC 2.3.1.7), encoded by CRAT or CPT2.
- heptadecenoylcarnitine(7) [mitochondria] + L-carnitine [cytosol] ⇌ heptadecenoylcarnitine(7) [cytosol] + L-carnitine [mitochondria]. MAR02649, encoded by SLC22A9 or SLC22A1 or SLC25A20 or SLC25A29 or SLC22A4.
- (10Z)-heptadecenoyl-CoA + L-carnitine ⇌ CoA + heptadecenoylcarnitine(7) in the mitochondria. MAR02650 (EC 2.3.1.7), encoded by CRAT or CPT2.
- heptadecenoylcarnitine(8) [mitochondria] + L-carnitine [cytosol] ⇌ heptadecenoylcarnitine(8) [cytosol] + L-carnitine [mitochondria]. MAR02652, encoded by SLC22A9 or SLC22A1 or SLC25A20 or SLC25A29 or SLC22A4.
- 9-heptadecenoyl-CoA + L-carnitine ⇌ CoA + heptadecenoylcarnitine(8) in the mitochondria. MAR02653 (EC 2.3.1.7), encoded by CRAT or CPT2.
- CoA + stearoylcarnitine ⇌ L-carnitine + stearoyl-CoA in the mitochondria. MAR02656 (EC 2.3.1.7), encoded by CRAT or CPT2.
- (13Z)-octadecenoyl-CoA + L-carnitine ⇌ CoA + octadecenoylcarnitine(5) in the mitochondria. MAR02659 (EC 2.3.1.7), encoded by CRAT or CPT2.
- L-carnitine [cytosol] + octadecenoylcarnitine(5) [mitochondria] → L-carnitine [mitochondria] + octadecenoylcarnitine(5) [cytosol]. MAR02658, encoded by SLC22A9 or SLC22A1 or SLC25A20 or SLC25A29 or SLC22A4. Closed in the default model.
- L-carnitine [cytosol] + octadecenoylcarnitine(7) [mitochondria] ⇌ L-carnitine [mitochondria] + octadecenoylcarnitine(7) [cytosol]. MAR02661, encoded by SLC22A9 or SLC22A1 or SLC25A20 or SLC25A29 or SLC22A4.
- CoA + octadecenoylcarnitine(7) ⇌ cis-vaccenoyl-CoA + L-carnitine in the mitochondria. MAR02662 (EC 2.3.1.7), encoded by CRAT or CPT2.
- L-carnitine [cytosol] + L-oleoylcarnitine [mitochondria] ⇌ L-carnitine [mitochondria] + L-oleoylcarnitine [cytosol]. MAR02664, encoded by SLC22A9 or SLC22A1 or SLC25A20 or SLC25A29 or SLC22A4. PMID 14598172, 18406340, 6361812, 8132483, 1735445, 1988962, 2351134, 2355017, 7892212.
- CoA + L-oleoylcarnitine ⇌ L-carnitine + oleoyl-CoA in the mitochondria. MAR02665 (EC 2.3.1.7), encoded by CRAT or CPT2. PMID 1735445, 1988962, 2355017, 6361812, 7892212.
- (9E)-octadecenoylcarnitine [cytosol] + L-carnitine [mitochondria] → (9E)-octadecenoylcarnitine [mitochondria] + L-carnitine [cytosol]. MAR02667, encoded by SLC22A9 or SLC22A1 or SLC25A20 or SLC25A29 or SLC22A4. Closed in the default model.
- (9E)-octadecenoyl-CoA + L-carnitine ⇌ (9E)-octadecenoylcarnitine + CoA in the mitochondria. MAR02668 (EC 2.3.1.7), encoded by CRAT or CPT2.
- L-carnitine [cytosol] + pentadecanoylcarnitine [mitochondria] → L-carnitine [mitochondria] + pentadecanoylcarnitine [cytosol]. MAR02624, encoded by SLC22A9 or SLC22A1 or SLC25A20 or SLC25A29 or SLC22A4. Closed in the default model.
- L-carnitine [cytosol] + octadecenoylcarnitine(11) [mitochondria] ⇌ L-carnitine [mitochondria] + octadecenoylcarnitine(11) [cytosol]. MAR02670, encoded by SLC22A9 or SLC22A1 or SLC25A20 or SLC25A29 or SLC22A4.
- (7Z)-octadecenoyl-CoA + L-carnitine ⇌ CoA + octadecenoylcarnitine(11) in the mitochondria. MAR02671 (EC 2.3.1.7), encoded by CRAT or CPT2.
- (6Z,9Z)-octadecadienoylcarnitine [cytosol] + L-carnitine [mitochondria] → (6Z,9Z)-octadecadienoylcarnitine [mitochondria] + L-carnitine [cytosol]. MAR02673, encoded by SLC22A9 or SLC22A1 or SLC25A20 or SLC25A29 or SLC22A4. Closed in the default model.
- (6Z,9Z)-octadecadienoyl-CoA + L-carnitine ⇌ (6Z,9Z)-octadecadienoylcarnitine + CoA in the mitochondria. MAR02674 (EC 2.3.1.7), encoded by CRAT or CPT2.
- L-carnitine [cytosol] + L-palmitoylcarnitine [mitochondria] → L-carnitine [mitochondria] + L-palmitoylcarnitine [cytosol]. MAR02629, encoded by SLC22A9 or SLC22A1 or SLC25A20 or SLC25A29 or SLC22A4. PMID 14598172, 18406340, 6361812, 8132483, 1735445, 1988962, 2351134, 2355017, 7892212, 9399886. Closed in the default model.
- L-carnitine [cytosol] + nonadecanoylcarnitine [mitochondria] ⇌ L-carnitine [mitochondria] + nonadecanoylcarnitine [cytosol]. MAR02676, encoded by SLC22A9 or SLC22A1 or SLC25A20 or SLC25A29 or SLC22A4.
- CoA + nonadecanoylcarnitine ⇌ L-carnitine + nonadecanoyl-CoA in the mitochondria. MAR02677 (EC 2.3.1.7), encoded by CRAT or CPT2.
- CoA + eicosanoylcarnitine ⇌ eicosanoyl-CoA + L-carnitine in the mitochondria. MAR02680 (EC 2.3.1.7), encoded by CRAT or CPT2.
- eicosenoylcarnitine(7) [mitochondria] + L-carnitine [cytosol] ⇌ eicosenoylcarnitine(7) [cytosol] + L-carnitine [mitochondria]. MAR02682, encoded by SLC22A9 or SLC22A1 or SLC25A20 or SLC25A29 or SLC22A4.
- (13Z)-eicosenoyl-CoA + L-carnitine ⇌ CoA + eicosenoylcarnitine(7) in the mitochondria. MAR02683 (EC 2.3.1.7), encoded by CRAT or CPT2.
- eicosenoylcarnitine(9) [mitochondria] + L-carnitine [cytosol] ⇌ eicosenoylcarnitine(9) [cytosol] + L-carnitine [mitochondria]. MAR02685, encoded by SLC22A9 or SLC22A1 or SLC25A20 or SLC25A29 or SLC22A4.
- (11Z)-eicosenoyl-CoA + L-carnitine ⇌ CoA + eicosenoylcarnitine(9) in the mitochondria. MAR02686 (EC 2.3.1.7), encoded by CRAT or CPT2.
- eicosenoylcarnitine(11) [mitochondria] + L-carnitine [cytosol] ⇌ eicosenoylcarnitine(11) [cytosol] + L-carnitine [mitochondria]. MAR02688, encoded by SLC22A9 or SLC22A1 or SLC25A20 or SLC25A29 or SLC22A4.
- 9-eicosenoyl-CoA + L-carnitine ⇌ CoA + eicosenoylcarnitine(11) in the mitochondria. MAR02689 (EC 2.3.1.7), encoded by CRAT or CPT2.
- (8Z,11Z)-eicosadienoylcarnitine [cytosol] + L-carnitine [mitochondria] ⇌ (8Z,11Z)-eicosadienoylcarnitine [mitochondria] + L-carnitine [cytosol]. MAR02691, encoded by SLC22A9 or SLC22A1 or SLC25A20 or SLC25A29 or SLC22A4.
- (8Z,11Z)-eicosadienoyl-CoA + L-carnitine ⇌ (8Z,11Z)-eicosadienoylcarnitine + CoA in the mitochondria. MAR02692 (EC 2.3.1.7), encoded by CRAT or CPT2.
- L-carnitine [cytosol] + palmitoleoyl-carnitine [mitochondria] → L-carnitine [mitochondria] + palmitoleoyl-carnitine [cytosol]. MAR02638, encoded by SLC22A9 or SLC22A1 or SLC25A20 or SLC25A29 or SLC22A4. PMID 14598172, 18406340, 6361812, 8132483, 1735445, 1988962, 2351134, 2355017, 7892212. Closed in the default model.
- (5Z,8Z,11Z)-eicosatrienoylcarnitine [cytosol] + L-carnitine [mitochondria] ⇌ (5Z,8Z,11Z)-eicosatrienoylcarnitine [mitochondria] + L-carnitine [cytosol]. MAR02695, encoded by SLC22A9 or SLC22A1 or SLC25A20 or SLC25A29 or SLC22A4.
- (5Z,8Z,11Z)-eicosatrienoyl-CoA + L-carnitine ⇌ (5Z,8Z,11Z)-eicosatrienoylcarnitine + CoA in the mitochondria. MAR02697 (EC 2.3.1.7), encoded by CRAT or CPT2.
- heptadecanoylcarnitine [mitochondria] + L-carnitine [cytosol] → heptadecanoylcarnitine [cytosol] + L-carnitine [mitochondria]. MAR02644, encoded by SLC22A9 or SLC22A1 or SLC25A20 or SLC25A29 or SLC22A4. Closed in the default model.
- heneicosanoylcarnitine [mitochondria] + L-carnitine [cytosol] ⇌ heneicosanoylcarnitine [cytosol] + L-carnitine [mitochondria]. MAR02700, encoded by SLC22A9 or SLC22A1 or SLC25A20 or SLC25A29 or SLC22A4.
- CoA + heneicosanoylcarnitine ⇌ heneicosanoyl-CoA + L-carnitine in the mitochondria. MAR02701 (EC 2.3.1.7), encoded by CRAT or CPT2.
- docosanoylcarnitine [mitochondria] + L-carnitine [cytosol] ⇌ docosanoylcarnitine [cytosol] + L-carnitine [mitochondria]. MAR02703, encoded by SLC22A9 or SLC22A1 or SLC25A20 or SLC25A29 or SLC22A4.
- CoA + docosanoylcarnitine ⇌ docosanoyl-CoA + L-carnitine in the mitochondria. MAR02704 (EC 2.3.1.7), encoded by CRAT or CPT2.
- docosenoylcarnitine [mitochondria] + L-carnitine [cytosol] ⇌ docosenoylcarnitine [cytosol] + L-carnitine [mitochondria]. MAR02706, encoded by SLC22A9 or SLC22A1 or SLC25A20 or SLC25A29 or SLC22A4.
- (13Z)-docosenoyl-CoA + L-carnitine ⇌ CoA + docosenoylcarnitine in the mitochondria. MAR02707 (EC 2.3.1.7), encoded by CRAT or CPT2.
- docosenoylcarnitine(11) [mitochondria] + L-carnitine [cytosol] ⇌ docosenoylcarnitine(11) [cytosol] + L-carnitine [mitochondria]. MAR02709, encoded by SLC22A9 or SLC22A1 or SLC25A20 or SLC25A29 or SLC22A4.
- (11Z)-docosenoyl-CoA + L-carnitine ⇌ CoA + docosenoylcarnitine(11) in the mitochondria. MAR02710 (EC 2.3.1.7), encoded by CRAT or CPT2.
- L-carnitine [cytosol] + octadecatrienoylcarnitine [mitochondria] ⇌ L-carnitine [mitochondria] + octadecatrienoylcarnitine [cytosol]. MAR02712, encoded by SLC22A9 or SLC22A1 or SLC25A20 or SLC25A29 or SLC22A4.
- CoA + octadecatrienoylcarnitine ⇌ L-carnitine + linolenoyl-CoA in the mitochondria. MAR02713 (EC 2.3.1.7), encoded by CRAT or CPT2.
- (6Z,9Z,12Z,15Z)-octadecatetraenoylcarnitine [cytosol] + L-carnitine [mitochondria] → (6Z,9Z,12Z,15Z)-octadecatetraenoylcarnitine [mitochondria] + L-carnitine [cytosol]. MAR02715, encoded by SLC22A9 or SLC22A1 or SLC25A20 or SLC25A29 or SLC22A4. Closed in the default model.
- (6Z,9Z,12Z,15Z)-octadecatetraenoyl-CoA + L-carnitine ⇌ (6Z,9Z,12Z,15Z)-octadecatetraenoylcarnitine + CoA in the mitochondria. MAR02716 (EC 2.3.1.7), encoded by CRAT or CPT2.
- L-carnitine [cytosol] + stearoylcarnitine [mitochondria] → L-carnitine [mitochondria] + stearoylcarnitine [cytosol]. MAR02655, encoded by SLC22A9 or SLC22A1 or SLC25A20 or SLC25A29 or SLC22A4. Closed in the default model.
- (8Z,11Z,14Z,17Z)-eicosatetraenoylcarnitine [cytosol] + L-carnitine [mitochondria] → (8Z,11Z,14Z,17Z)-eicosatetraenoylcarnitine [mitochondria] + L-carnitine [cytosol]. MAR02718, encoded by SLC22A9 or SLC22A1 or SLC25A20 or SLC25A29 or SLC22A4. Closed in the default model.
- (8Z,11Z,14Z,17Z)-eicosatetraenoyl-CoA + L-carnitine ⇌ (8Z,11Z,14Z,17Z)-eicosatetraenoylcarnitine + CoA in the mitochondria. MAR02719 (EC 2.3.1.7), encoded by CRAT or CPT2.
- eicosanoylcarnitine [mitochondria] + L-carnitine [cytosol] → eicosanoylcarnitine [cytosol] + L-carnitine [mitochondria]. MAR02679, encoded by SLC22A9 or SLC22A1 or SLC25A20 or SLC25A29 or SLC22A4. Closed in the default model.
- (5Z,8Z,11Z,14Z,17Z)-eicosapentaenoylcarnitine [cytosol] + L-carnitine [mitochondria] → (5Z,8Z,11Z,14Z,17Z)-eicosapentaenoylcarnitine [mitochondria] + L-carnitine [cytosol]. MAR02722, encoded by SLC22A9 or SLC22A1 or SLC25A20 or SLC25A29 or SLC22A4. Closed in the default model.
- (5Z,8Z,11Z,14Z,17Z)-eicosapentaenoyl-CoA + L-carnitine ⇌ (5Z,8Z,11Z,14Z,17Z)-eicosapentaenoylcarnitine + CoA in the mitochondria. MAR02724 (EC 2.3.1.7), encoded by CRAT or CPT2.
- docosahexaenoylcarnitine [mitochondria] + L-carnitine [cytosol] ⇌ docosahexaenoylcarnitine [cytosol] + L-carnitine [mitochondria]. MAR02731, encoded by SLC22A9 or SLC22A1 or SLC25A20 or SLC25A29 or SLC22A4.
- (7Z,10Z,13Z,16Z,19Z)-docosapentaenoylcarnitine [cytosol] + L-carnitine [mitochondria] → (7Z,10Z,13Z,16Z,19Z)-docosapentaenoylcarnitine [mitochondria] + L-carnitine [cytosol]. MAR02727, encoded by SLC22A9 or SLC22A1 or SLC25A20 or SLC25A29 or SLC22A4. Closed in the default model.
- (7Z,10Z,13Z,16Z,19Z)-docosapentaenoyl-CoA + L-carnitine ⇌ (7Z,10Z,13Z,16Z,19Z)-docosapentaenoylcarnitine + CoA in the mitochondria. MAR02729 (EC 2.3.1.7), encoded by CRAT or CPT2.
- (11Z,14Z,17Z)-eicosatrienoylcarnitine [cytosol] + L-carnitine [mitochondria] ⇌ (11Z,14Z,17Z)-eicosatrienoylcarnitine [mitochondria] + L-carnitine [cytosol]. MAR02734, encoded by SLC22A9 or SLC22A1 or SLC25A20 or SLC25A29 or SLC22A4.
- (11Z,14Z,17Z)-eicosatrienoyl-CoA + L-carnitine ⇌ (11Z,14Z,17Z)-eicosatrienoylcarnitine + CoA in the mitochondria. MAR02735 (EC 2.3.1.7), encoded by CRAT or CPT2.
- 13,16,19-docosatrienoylcarnitine [cytosol] + L-carnitine [mitochondria] ⇌ 13,16,19-docosatrienoylcarnitine [mitochondria] + L-carnitine [cytosol]. MAR02737, encoded by SLC22A9 or SLC22A1 or SLC25A20 or SLC25A29 or SLC22A4.
- 13,16,19-docosatrienoyl-CoA + L-carnitine ⇌ 13,16,19-docosatrienoylcarnitine + CoA in the mitochondria. MAR02738 (EC 2.3.1.7), encoded by CRAT or CPT2.
- 10,13,16,19-docosatetraenoylcarnitine [cytosol] + L-carnitine [mitochondria] ⇌ 10,13,16,19-docosatetraenoylcarnitine [mitochondria] + L-carnitine [cytosol]. MAR02740, encoded by SLC22A9 or SLC22A1 or SLC25A20 or SLC25A29 or SLC22A4.
- 10,13,16,19-docosatetraenoyl-CoA + L-carnitine ⇌ 10,13,16,19-docosatetraenoylcarnitine + CoA in the mitochondria. MAR02741 (EC 2.3.1.7), encoded by CRAT or CPT2.
- L-carnitine [cytosol] + linoleic-carnitine [mitochondria] → L-carnitine [mitochondria] + linoleic-carnitine [cytosol]. MAR02744, encoded by SLC22A9 or SLC22A1 or SLC25A20 or SLC25A29 or SLC22A4. Closed in the default model.
- (4Z,7Z,10Z,13Z,16Z,19Z)-docosahexaenoyl-CoA + L-carnitine ⇌ CoA + docosahexaenoylcarnitine in the mitochondria. MAR02732 (EC 2.3.1.7), encoded by CRAT or CPT2.
- CoA + gamma-linolenoylcarnitine ⇌ gamma-linolenoyl-CoA + L-carnitine in the mitochondria. MAR02750 (EC 2.3.1.7), encoded by CRAT or CPT2.
- CoA + eicosatrienoylcarnitine ⇌ dihomo-gamma-linolenoyl-CoA + L-carnitine in the mitochondria. MAR02754 (EC 2.3.1.7), encoded by CRAT or CPT2.
- arachidonyl-carnitine + CoA ⇌ arachidonyl-CoA + L-carnitine in the mitochondria. MAR02758 (EC 2.3.1.7), encoded by CRAT or CPT2.
- (7Z,10Z,13Z,16Z)-docosatetraenoyl-CoA + L-carnitine ⇌ CoA + ocosatetraenoylcarnitine in the mitochondria. MAR02761 (EC 2.3.1.7), encoded by CRAT or CPT2.
- L-carnitine [cytosol] + ocosatetraenoylcarnitine [mitochondria] → L-carnitine [mitochondria] + ocosatetraenoylcarnitine [cytosol]. MAR02760, encoded by SLC22A9 or SLC22A1 or SLC25A20 or SLC25A29 or SLC22A4. Closed in the default model.
- (4Z,7Z,10Z,13Z,16Z)-docosapentaenoylcarnitine [cytosol] + L-carnitine [mitochondria] → (4Z,7Z,10Z,13Z,16Z)-docosapentaenoylcarnitine [mitochondria] + L-carnitine [cytosol]. MAR02764, encoded by SLC22A9 or SLC22A1 or SLC25A20 or SLC25A29 or SLC22A4. Closed in the default model.
- (4Z,7Z,10Z,13Z,16Z)-docosapentaenoyl-CoA + L-carnitine ⇌ (4Z,7Z,10Z,13Z,16Z)-docosapentaenoylcarnitine + CoA in the mitochondria. MAR02766 (EC 2.3.1.7), encoded by CRAT or CPT2.
- gamma-linolenoylcarnitine [mitochondria] + L-carnitine [cytosol] → gamma-linolenoylcarnitine [cytosol] + L-carnitine [mitochondria]. MAR02748, encoded by SLC22A9 or SLC22A1 or SLC25A20 or SLC25A29 or SLC22A4. Closed in the default model.
- eicosadienoylcarnitine [mitochondria] + L-carnitine [cytosol] ⇌ eicosadienoylcarnitine [cytosol] + L-carnitine [mitochondria]. MAR02769, encoded by SLC22A9 or SLC22A1 or SLC25A20 or SLC25A29 or SLC22A4.
- (11Z,14Z)-eicosadienoyl-CoA + L-carnitine ⇌ CoA + eicosadienoylcarnitine in the mitochondria. MAR02770 (EC 2.3.1.7), encoded by CRAT or CPT2.
- (13Z,16Z)-docosadienoylcarnitine [cytosol] + L-carnitine [mitochondria] ⇌ (13Z,16Z)-docosadienoylcarnitine [mitochondria] + L-carnitine [cytosol]. MAR02772, encoded by SLC22A9 or SLC22A1 or SLC25A20 or SLC25A29 or SLC22A4.
- (13Z,16Z)-docosadienoyl-CoA + L-carnitine ⇌ (13Z,16Z)-docosadienoylcarnitine + CoA + H+ in the mitochondria. MAR02773 (EC 2.3.1.7), encoded by CRAT or CPT2.
- eicosatrienoylcarnitine [mitochondria] + L-carnitine [cytosol] → eicosatrienoylcarnitine [cytosol] + L-carnitine [mitochondria]. MAR02753, encoded by SLC22A9 or SLC22A1 or SLC25A20 or SLC25A29 or SLC22A4. Closed in the default model.
- 10,13,16-docosatrienoylcarnitine [cytosol] + L-carnitine [mitochondria] ⇌ 10,13,16-docosatrienoylcarnitine [mitochondria] + L-carnitine [cytosol]. MAR02775, encoded by SLC22A9 or SLC22A1 or SLC25A20 or SLC25A29 or SLC22A4.
- 10,13,16-docosatrienoyl-CoA + L-carnitine ⇌ 10,13,16-docosatrienoylcarnitine + CoA in the mitochondria. MAR02776 (EC 2.3.1.7), encoded by CRAT or CPT2.
- arachidonyl-carnitine [mitochondria] + L-carnitine [cytosol] → arachidonyl-carnitine [cytosol] + L-carnitine [mitochondria]. MAR02757, encoded by SLC22A9 or SLC22A1 or SLC25A20 or SLC25A29 or SLC22A4. Closed in the default model.
- 4(R),8-dimethyl-nonanoyl-CoA + L-carnitine ⇌ 4,8-dimethylnonanoylcarnitine + CoA in the mitochondria. MAR03519, no gene assigned.
- 4,8-dimethylnonanoylcarnitine [cytosol] + L-carnitine [mitochondria] ⇌ 4,8-dimethylnonanoylcarnitine [mitochondria] + L-carnitine [cytosol]. MAR03520, no gene assigned.
- 2(S),6-dimethyl-heptanoyl-CoA + L-carnitine ⇌ 2,6-dimethylheptanoyl-carnitine + CoA in the mitochondria. MAR08417, no gene assigned.
- 2,6-dimethylheptanoyl-carnitine [cytosol] + L-carnitine [mitochondria] → 2,6-dimethylheptanoyl-carnitine [mitochondria] + L-carnitine [cytosol]. MAR08418, no gene assigned. Closed in the default model.
- CoA + linoleic-carnitine → L-carnitine + linoleoyl-CoA in the mitochondria. MAR02745 (EC 2.3.1.7), encoded by CRAT or CPT2.

Genes: SLC25A20, CRAT, CPT2, CROT, SLC25A29, SLC22A9, SLC22A1, SLC22A4